AGORA2 Enterococcus sp GMD3E: Pyrimidine synthesis
Organism: Enterococcus sp GMD3E
23 reactions and 17 genes.

1. Carbamoyl-Phosphate Synthase (Glutamine-Hydrolysing) (CBPS), EC 6.3.5.5
   2 ATP + L-glutamine + H2O + Bicarbonate → 2 ADP + Carbamoyl phosphate + L-glutamate + 2 H+ + phosphate  (cytosol)
   Genes: GMD3E_RS21975 and GMD3E_RS21970

2. aspartate carbamoyltransferase (ASPCT), EC 2.1.3.2
   L-aspartate + Carbamoyl phosphate → N-Carbamoyl-L-aspartate + H+ + phosphate  (cytosol)
   Genes: GMD3E_RS21985

3. Dihydroorotase (DHORTS), EC 3.5.2.3
   (S)-dihydroorotate + H2O ⇌ N-Carbamoyl-L-aspartate + H+  (cytosol)
   Genes: GMD3E_RS21980

4. CTP Synthase (Glutamine) (CTPS2), EC 6.3.4.2
   ATP + L-glutamine + H2O + UTP → ADP + CTP + L-glutamate + 2 H+ + phosphate  (cytosol)
   Genes: GMD3E_RS19930

5. dihydoorotic acid dehydrogenase (quinone8) (DHORD2), EC 1.3.5.2
   (S)-dihydroorotate + Ubiquinone-8 → Orotate + Ubiquinol-8  (cytosol)
   Genes: (GMD3E_RS14655 or GMD3E_RS21960) and GMD3E_RS21965

6. Orotidine-5-phosphate pyrophosphate phosphoribosyltransferase (OROTPT), EC 2.4.2.10
   Orotate + 5-Phospho-alpha-D-ribose 1-diphosphate → Orotidine 5-phosphate + Diphosphate  (cytosol)
   Genes: GMD3E_RS21950

7. Orotidine-5-Phosphate Decarboxylase (OMPDC), EC 4.1.1.23
   H+ + Orotidine 5-phosphate → CO2 + UMP  (cytosol)
   Genes: GMD3E_RS21955

8. dihydroorotic acid (menaquinone-8) (DHORD5), EC 1.3.5.2
   (S)-dihydroorotate + Menaquinone 8 → Menaquinol 8 + Orotate  (cytosol)
   Genes: GMD3E_RS21965 and (GMD3E_RS21960 or GMD3E_RS14655)

9. Uridine Kinase (ATP:Uridine) (URIK1), EC 2.7.1.213, 2.7.1.48
   ATP + Uridine → ADP + H+ + UMP  (cytosol)
   Genes: GMD3E_RS12345

10. cytidine kinase (dCTP:Cytidine) (URIK10), EC 2.7.1.48
   Cytidine + dCTP → CMP + dCDP + H+  (cytosol)
   Genes: GMD3E_RS12345

11. cytidine kinase (dUTP:Cytidine) (URIK11), EC 2.7.1.48
   Cytidine + dUTP → CMP + dUDP + H+  (cytosol)
   Genes: GMD3E_RS12345

12. cytidine kinase (dATP:Cytidine) (URIK12), EC 2.7.1.48
   Cytidine + dATP → CMP + dADP + H+  (cytosol)
   Genes: GMD3E_RS12345

13. cytidine kinase (dGTP:Cytidine) (URIK13), EC 2.7.1.48
   Cytidine + dGTP → CMP + dGDP + H+  (cytosol)
   Genes: GMD3E_RS12345

14. cytidine kinase (dTTP:Cytidine) (URIK14), EC 2.7.1.48
   Cytidine + dTTP → CMP + dTDP + H+  (cytosol)
   Genes: GMD3E_RS12345

15. uridine kinase (GTP:Uridine) (URIK2), EC 2.7.1.48
   GTP + Uridine → GDP + H+ + UMP  (cytosol)
   Genes: GMD3E_RS12345

16. uridine kinase (ITP:Uridine) (URIK3), EC 2.7.1.48
   ITP(3-) + Uridine → H+ + IDP(3-) + UMP  (cytosol)
   Genes: GMD3E_RS12345

17. uridine kinase (UTP:Uridine) (URIK4), EC 2.7.1.48
   Uridine + UTP → H+ + UDP + UMP  (cytosol)
   Genes: GMD3E_RS12345

18. uridine kinase (dCTP:Uridine) (URIK5), EC 2.7.1.48
   dCTP + Uridine → dCDP + H+ + UMP  (cytosol)
   Genes: GMD3E_RS12345

19. uridine kinase (dUTP:Uridine) (URIK6), EC 2.7.1.48
   dUTP + Uridine → dUDP + H+ + UMP  (cytosol)
   Genes: GMD3E_RS12345

20. uridine kinase (dATP:Uridine) (URIK7), EC 2.7.1.48
   dATP + Uridine → dADP + H+ + UMP  (cytosol)
   Genes: GMD3E_RS12345

21. uridine kinase (dGTP:Uridine) (URIK8), EC 2.7.1.48
   dGTP + Uridine → dGDP + H+ + UMP  (cytosol)
   Genes: GMD3E_RS12345

22. uridine kinase (dTTP:Uridine) (URIK9), EC 2.7.1.48
   dTTP + Uridine → dTDP + H+ + UMP  (cytosol)
   Genes: GMD3E_RS12345

23. yUMP synthetase (YUMPS), EC 4.2.1.70
   alpha-D-Ribose 5-phosphate + uracil ⇌ H2O + Pseudouridine 5-phosphate  (cytosol)
   Genes: ((GMD3E_RS11930 or GMD3E_RS18040) and GMD3E_RS19370) or (unknown gene and GMD3E_RS22000 and unknown gene and GMD3E_RS12355 and unknown gene and GMD3E_RS16040)